A KEGG organism pathway
Organism: Pseudomonas putida HB3267 (Prokaryotes > Bacteria > other Gammaproteobacteria > Pseudomonas)
The steps and any description are KEGG's general ones. This genome's genes are matched to them by orthology.

Reactions:
- Phenol => 4-Hydroxybenzoate. 4-Hydroxybenzoate <=> Phenol + CO2 (R01238, EC 4.1.1.61). Catalysed by flavin prenyltransferase: B479_03245.
- Crotonoyl-CoA => (S)-3-Hydroxybutanoyl-CoA. (S)-3-Hydroxybutanoyl-CoA <=> Crotonoyl-CoA + H2O (R03026, EC 4.2.1.17). Catalysed by enoyl-CoA hydratase: B479_13100, B479_09035.
- Thiobenzamide => Thiobenzamide S-oxide. Thiobenzamide + Oxygen + NADPH + H+ <=> Thiobenzamide S-oxide + NADP+ + H2O (R07836, EC 1.14.13.-). Catalysed by monooxygenase: B479_13850.
- Thiobenzamide S-oxide => Thiobenzamide S,S-dioxide. Thiobenzamide S-oxide + NADPH + H+ + Oxygen <=> Thiobenzamide S,S-dioxide + NADP+ + H2O (R07837, EC 1.14.13.-). Catalysed by monooxygenase: B479_13850.
- Benzonitrile => Benzoate. Benzonitrile + 2 H2O <=> Benzoate + Ammonia (R05591, EC 3.5.5.1). Catalysed by nitrilase: B479_13035.
- Benzamide => Benzoate. Benzamide + H2O <=> Benzoate + Ammonia (R05590, EC 3.5.1.4). Catalysed by amidase: B479_14830, B479_14005.

Name of this pathway: Aminobenzoate degradation - Pseudomonas putida HB3267
KEGG pathway ppuh00627
Class: Metabolism > Xenobiotics biodegradation and metabolism
